One subsystem of Path2Models BMID000000142444, a genome-scale metabolic model of Alcanivorax dieselolei (strain DSM 16502 / CGMCC 1.3690 / B-5): 26 reactions and 36 genes.
The model assigns no subsystems; reactions are grouped by the KEGG pathway of their KEGG reaction, so a group may be only a fragment of its pathway. Arrows are two-way because the pipeline did not curate directions.

- H(+) + oxalatosuccinate(3-) <-> CO(2) + 2-oxoglutarate in the intracellular. oxalosuccinate carboxy-lyase (2-oxoglutarate-forming) (EC 1.1.1.41, 1.1.1.42, 4.1.1.-), encoded by B5T_01981 or B5T_00711.
- 2 H(+) + 2-oxoglutarate + Thiamine diphosphate <-> CO(2) + 3-Carboxy-1-hydroxypropyl-ThPP in the intracellular. R00621 (EC 1.2.4.2), encoded by B5T_02683 or B5T_02681 or B5T_02682.
- [Dihydrolipoyllysine-residue succinyltransferase] S-succinyldihydrolipoyllysine + Thiamine diphosphate <-> 3-Carboxy-1-hydroxypropyl-ThPP + Enzyme N6-(lipoyl)lysine in the intracellular. R03316 (EC 1.2.4.2), encoded by B5T_02683 or B5T_02681 or B5T_02682.
- H(+) + [Dihydrolipoyllysine-residue acetyltransferase] S-acetyldihydrolipoyllysine + Thiamine diphosphate <-> 2-Hydroxyethyl-ThPP + Enzyme N6-(lipoyl)lysine in the intracellular. R03270 (EC 1.2.4.1), encoded by B5T_01833 or B5T_01834 or B5T_03459 or B5T_01832 or B5T_02681 or B5T_03458.
- H(+) + H(+) + pyruvate + Thiamine diphosphate <-> CO(2) + 2-Hydroxyethyl-ThPP in the intracellular. pyruvate:thiamin diphosphate acetaldehydetransferase (decarboxylating) (EC 1.2.4.1, 2.2.1.6, 4.1.1.1), encoded by B5T_01833 or B5T_01834 or B5T_03459 or B5T_02853 or B5T_03280 or B5T_03699 or B5T_03700 or B5T_01832 or B5T_02681 or B5T_03458.
- CO(2) + ADP + phosphoenolpyruvate <-> ATP + oxaloacetate in the intracellular. ATP:oxaloacetate carboxy-lyase (transphosphorylating;phosphoenolpyruvate-forming) (EC 4.1.1.49), encoded by B5T_00543 or B5T_03337.
- H2O + acetyl-CoA(4-) + oxaloacetate <-> H(+) + CoA + citrate in the intracellular. acetyl-CoA:oxaloacetate C-acetyltransferase (thioester-hydrolysing) (EC 2.3.3.1, 2.3.3.3, 4.1.3.7), encoded by B5T_01500 or B5T_01681 or B5T_02688 or B5T_03090 or B5T_02014.
- H2O + cis-aconitate(3-) <-> citrate in the intracellular. citrate hydro-lyase (cis-aconitate-forming) (EC 4.2.1.3, 4.2.1.4), encoded by B5T_02360 or B5T_02397 or B5T_03302.
- CoA + citrate + ATP <-> acetyl-CoA(4-) + oxaloacetate + ADP + phosphate in the intracellular. acetyl-CoA:oxaloacetate C-acetyltransferase [(pro-S)-carboxymethyl-forming, ADP-phosphorylating] (EC 2.3.3.8, 4.1.3.6), encoded by B5T_01500 or B5T_01681 or B5T_02688 or B5T_03090 or B5T_02014.
- dihydrolipoylprotein + acetyl-CoA(4-) <-> CoA + [Dihydrolipoyllysine-residue acetyltransferase] S-acetyldihydrolipoyllysine in the intracellular. acetyl-CoA:enzyme N6-(dihydrolipoyl)lysine S-acetyltransferase (EC 2.3.1.12), encoded by B5T_01832 or B5T_03458 or B5T_01833 or B5T_01834 or B5T_02681 or B5T_03459.
- H(+) + CO(2) + reduced ferredoxin + acetyl-CoA(4-) <-> CoA + oxidized ferredoxin + pyruvate in the intracellular. pyruvate:ferredoxin 2-oxidoreductase (CoA-acetylating) (EC 1.2.7.-, 1.2.7.1), encoded by B5T_01832 or B5T_01833 or B5T_01834 or B5T_02681 or B5T_03458 or B5T_03459.
- 2 H(+) + CO(2) + 2 reduced ferredoxin + succinyl-CoA(5-) <-> CoA + 2 oxidized ferredoxin + 2-oxoglutarate in the intracellular. 2-oxoglutarate:ferredoxin oxidoreductase (decarboxylating) (EC 1.2.7.3), encoded by B5T_02681 or B5T_02682 or B5T_02683.
- NAD(+) + isocitrate(3-) <-> NADH(2-) + CO(2) + 2-oxoglutarate in the intracellular. Isocitrate:NAD+ oxidoreductase (decarboxylating) (EC 1.1.1.286, 1.1.1.41), encoded by B5T_00711 or B5T_01981.
- H(+) + oxaloacetate + GTP <-> CO(2) + GDP(2-) + phosphoenolpyruvate in the intracellular. GTP:oxaloacetate carboxy-lyase (adding GTP;phosphoenolpyruvate-forming) (EC 4.1.1.32), encoded by B5T_00543 or B5T_03337.
- H(+) + CO(2) + phosphoenolpyruvate + IDP <-> ITP(3-) + oxaloacetate in the intracellular. ITP:oxaloacetate carboxy-lyase (adding ITP; phosphoenolpyruvate-forming) (EC 4.1.1.32, 4.1.1.49), encoded by B5T_00543 or B5T_03337.
- H(+) + phosphate + IDP + succinyl-CoA(5-) <-> CoA + succinate(2-) + ITP(3-) in the intracellular. Succinate:CoA ligase (IDP-forming) (EC 6.2.1.4), encoded by B5T_02679 or B5T_02680.
- ADP + phosphate + succinyl-CoA(5-) <-> CoA + succinate(2-) + ATP in the intracellular. Succinate:CoA ligase (ADP-forming) (EC 6.2.1.4, 6.2.1.5), encoded by B5T_02679 or B5T_02680.
- H(+) + CoA + succinate(2-) + GTP <-> GDP(2-) + phosphate + succinyl-CoA(5-) in the intracellular. Succinate:CoA ligase (GDP-forming) (EC 6.2.1.4), encoded by B5T_02679 or B5T_02680.
- dihydrolipoylprotein + succinyl-CoA(5-) <-> CoA + [Dihydrolipoyllysine-residue succinyltransferase] S-succinyldihydrolipoyllysine in the intracellular. succinyl-CoA:enzyme N6-(dihydrolipoyl)lysine S-succinyltransferase (EC 2.3.1.61), encoded by B5T_02682 or B5T_02681 or B5T_02683.
- succinate(2-) + Ubiquinone <-> Ubiquinol + fumarate(2-) in the intracellular. Succinate:ubiquinone oxidoreductase (EC 1.3.5.1), encoded by B5T_02684 or B5T_02685 or B5T_02686 or B5T_02687.
- H2O + fumarate(2-) <-> (S)-malate in the intracellular. (S)-malate hydro-lyase (fumarate-forming) (EC 4.2.1.2), encoded by B5T_02579 or B5T_04443.
- H(+) + NADH(2-) + oxaloacetate <-> NAD(+) + (S)-malate in the intracellular. (S)-malate:NAD+ oxidoreductase (EC 1.1.1.299, 1.1.1.37, 1.1.1.38), encoded by B5T_02434.
- H(+) + NADH(2-) + Enzyme N6-(lipoyl)lysine <-> dihydrolipoylprotein + NAD(+) in the intracellular. enzyme N6-(dihydrolipoyl)lysine:NAD+ oxidoreductase (EC 1.8.1.4), encoded by B5T_02681 or B5T_02682 or B5T_02683 or B5T_01832 or B5T_01833 or B5T_01834 or B5T_03458 or B5T_03459.
- pyruvate + ATP + bicarbonate <-> H(+) + oxaloacetate + ADP + phosphate in the intracellular. Pyruvate:carbon-dioxide ligase (ADP-forming) (EC 6.4.1.1), encoded by B5T_01559 or B5T_01560 or B5T_01561.
- H(+) + oxalatosuccinate(3-) + NADPH <-> NADP(+) + isocitrate(3-) in the intracellular. Isocitrate:NADP+ oxidoreductase (EC 1.1.1.42), encoded by B5T_01981 or B5T_00711.
- H2O + cis-aconitate(3-) <-> isocitrate(3-) in the intracellular. isocitrate hydro-lyase (cis-aconitate-forming) (EC 4.2.1.3), encoded by B5T_02360 or B5T_02397 or B5T_03302.

Genes: B5T_01833, B5T_01834, B5T_03459, B5T_02853, B5T_03280, B5T_03699, B5T_03700, B5T_01832, B5T_02681, B5T_03458, B5T_02682, B5T_02683, B5T_00543, B5T_03337, B5T_02679, B5T_02680, B5T_01981, B5T_00711, B5T_02579, B5T_04443, B5T_02360, B5T_02397, B5T_03302, B5T_01500, B5T_01681, B5T_02688, B5T_03090, B5T_02014, B5T_02434, B5T_01559, B5T_01560, B5T_01561, B5T_02684, B5T_02685, B5T_02686, B5T_02687

Subsystem: Citrate cycle (TCA cycle)